A KEGG organism pathway
Organism: Tardiphaga sp. vice278 (Prokaryotes > Bacteria > Alphaproteobacteria > Tardiphaga)
The steps and any description are KEGG's general ones. This genome's genes are matched to them by orthology.
Only part of this genome's gene assignments is listed here.

## Genes
- xth (FNL53_16845): exodeoxyribonuclease III [K01142; EC 3.1.11.2]
- recJ (FNL53_15300): single-stranded-DNA-specific exonuclease [K07462; EC 3.1.-.-]
- mutM (FNL53_00950): formamidopyrimidine-DNA glycosylase [K10563; EC 3.2.2.23, 4.2.99.18]

The pathway described above: Base excision repair - Tardiphaga sp. vice278
KEGG pathway tarc03410
Class: Genetic Information Processing > Replication and repair
